One subsystem of Gut microbiome atlas model msp_0729, a genome-scale metabolic model of [Ruminococcaceae] bacterium CIM:MAG 1170 1 (metagenomic species pangenome msp_0729): 6 reactions.
The model file names no subsystems; reactions are grouped by the subsystem or pathway that their identifiers have in BiGG, VMH, KEGG or MetaCyc, so a group may be only a fragment of its pathway.

1. UTP:alpha-D-glucose-1-phosphate uridylyltransferase, EC 2.7.7.9
   UTP + Glucose-1-phosphate <=> PPi + UDP-glucose  (cytosol)

2. D-xylose:NADP+ 1-oxidoreductase, EC 1.1.1.179
   NADP + Xylose <=> NADPH + H+ + D-Xylonolactone  (cytosol)

3. L-Xylulose 1-phosphate lactaldehyde-lyase, EC 4.1.2.19
   L-Xylulose 1-phosphate => Glycerone-phosphate + Glycolaldehyde  (cytosol)

4. Ribitol:NAD+ 2-oxidoreductase, EC 1.1.1.56
   NADH + H+ + D-Ribulose => NAD + Ribitol  (cytosol)

5. D-mannonate hydro-lyase, EC 4.2.1.8
   D-Mannonate => H2O + 2-keto-3-deoxygluconate  (cytosol)

6. beta-D-Glucuronoside glucuronosohydrolase, EC 3.2.1.31
   H2O + Glucuronide => Alcohol + Glucuronate  (cytosol)

Subsystem: Pentose and glucuronate interconversions